# Biosynthesis of amino acids - Drepanopeziza brunnea
KEGG pathway mbe01230
Organism: Drepanopeziza brunnea (Eukaryotes > Fungi > Ascomycetes > Leotiomycetes)
Genes are placed on KEGG's reference pathway by orthology. The organism may not use every step.
Class: Pathway map

[Valine/isoleucine biosynthesis, pyruvate => valine / 2-oxobutanoate => isoleucine (module M00019, complete in this genome)]
Step 1: Pyruvate => (S)-2-Acetolactate. (S)-2-Acetolactate + CO2 <=> 2 Pyruvate (R00226, EC 2.2.1.6). Catalysed by acetolactate synthase I/II/III large subunit: MBM_03600; acetolactate synthase I/III small subunit: MBM_08045.
Step 2: (S)-2-Acetolactate <=> 3-Hydroxy-3-methyl-2-oxobutanoic acid (R05071, EC 1.1.1.86). Catalysed by ketol-acid reductoisomerase: MBM_08061.
Step 3: 3-Hydroxy-3-methyl-2-oxobutanoic acid => (R)-2,3-Dihydroxy-3-methylbutanoate. (R)-2,3-Dihydroxy-3-methylbutanoate + NADP+ <=> 3-Hydroxy-3-methyl-2-oxobutanoic acid + NADPH + H+ (R04440, EC 1.1.1.86). Catalysed by ketol-acid reductoisomerase: MBM_08061.
- Alternative to steps 2-3: (S)-2-Acetolactate => (R)-2,3-Dihydroxy-3-methylbutanoate. (R)-2,3-Dihydroxy-3-methylbutanoate + NADP+ <=> (S)-2-Acetolactate + NADPH + H+ (R04439, EC 1.1.1.86). Catalysed by ketol-acid reductoisomerase: MBM_08061.
Step 4: (R)-2,3-Dihydroxy-3-methylbutanoate => 3-Methyl-2-oxobutanoic acid. (R)-2,3-Dihydroxy-3-methylbutanoate <=> 3-Methyl-2-oxobutanoic acid + H2O (R04441, EC 4.2.1.9). Catalysed by dihydroxy-acid dehydratase: MBM_00409, MBM_02839, MBM_04415.
Step 5: 3-Methyl-2-oxobutanoic acid <=> L-Valine. L-Valine + 2-Oxoglutarate <=> 3-Methyl-2-oxobutanoic acid + L-Glutamate (R01214, EC 2.6.1.42). Catalysed by branched-chain amino acid aminotransferase: MBM_02405, MBM_04870, MBM_05043, MBM_06097.
Step 6: New starting compound: 2-Oxobutanoate => (S)-2-Aceto-2-hydroxybutanoate. Pyruvate + 2-Oxobutanoate <=> (S)-2-Aceto-2-hydroxybutanoate + CO2 (R08648, EC 2.2.1.6). Catalysed by acetolactate synthase I/II/III large subunit: MBM_03600; acetolactate synthase I/III small subunit: MBM_08045.
Step 7: (S)-2-Aceto-2-hydroxybutanoate <=> (R)-3-Hydroxy-3-methyl-2-oxopentanoate (R05069, EC 1.1.1.86). Catalysed by ketol-acid reductoisomerase: MBM_08061.
Step 8: (R)-3-Hydroxy-3-methyl-2-oxopentanoate => (R)-2,3-Dihydroxy-3-methylpentanoate. (R)-2,3-Dihydroxy-3-methylpentanoate + NADP+ <=> (R)-3-Hydroxy-3-methyl-2-oxopentanoate + NADPH + H+ (R05068, EC 1.1.1.86). Catalysed by ketol-acid reductoisomerase: MBM_08061.
Step 9: (R)-2,3-Dihydroxy-3-methylpentanoate => (S)-3-Methyl-2-oxopentanoic acid. (R)-2,3-Dihydroxy-3-methylpentanoate <=> (S)-3-Methyl-2-oxopentanoic acid + H2O (R05070, EC 4.2.1.9). Catalysed by dihydroxy-acid dehydratase: MBM_00409, MBM_02839, MBM_04415.
Step 10: (S)-3-Methyl-2-oxopentanoic acid <=> L-Isoleucine. L-Isoleucine + 2-Oxoglutarate <=> (S)-3-Methyl-2-oxopentanoic acid + L-Glutamate (R02199, EC 2.6.1.42). Catalysed by branched-chain amino acid aminotransferase: MBM_02405, MBM_04870, MBM_05043, MBM_06097.

[Methionine biosynthesis, aspartate => homoserine => methionine (module M00017, complete in this genome)]
Step 1: L-Aspartate => 4-Phospho-L-aspartate. ATP + L-Aspartate <=> ADP + 4-Phospho-L-aspartate (R00480, EC 2.7.2.4). Catalysed by aspartate kinase: MBM_03128.
Step 2: 4-Phospho-L-aspartate => L-Aspartate 4-semialdehyde. L-Aspartate 4-semialdehyde + Orthophosphate + NADP+ <=> 4-Phospho-L-aspartate + NADPH + H+ (R02291, EC 1.2.1.11). Catalysed by aspartate-semialdehyde dehydrogenase: MBM_04253.
Step 3: L-Aspartate 4-semialdehyde => L-Homoserine. L-Homoserine + NAD+ <=> L-Aspartate 4-semialdehyde + NADH + H+ (R01773, EC 1.1.1.3). Catalysed by homoserine dehydrogenase: MBM_06029. Alternatively: L-Homoserine + NADP+ <=> L-Aspartate 4-semialdehyde + NADPH + H+ (R01775, EC 1.1.1.3). Catalysed by homoserine dehydrogenase: MBM_06029.
Step 4: L-Homoserine => O-Succinyl-L-homoserine. Succinyl-CoA + L-Homoserine <=> CoA + O-Succinyl-L-homoserine (R01777, EC 2.3.1.46). Catalysed by homoserine O-acetyltransferase/O-succinyltransferase: MBM_00537.
Step 5: O-Succinyl-L-homoserine => L-Cystathionine. O-Succinyl-L-homoserine + L-Cysteine <=> L-Cystathionine + Succinate (R03260, EC 2.5.1.48). Catalysed by cystathionine gamma-synthase: MBM_03585, MBM_06858.
Step 6: From the product of step 3: L-Homoserine => O-Phospho-L-homoserine. ATP + L-Homoserine <=> ADP + O-Phospho-L-homoserine (R01771, EC 2.7.1.39). Catalysed by homoserine kinase: MBM_03799.
Step 7: O-Phospho-L-homoserine => L-Cystathionine. Reaction R13363. No gene is listed for this step.
Step 8: L-Cystathionine => L-Homocysteine. L-Cystathionine + H2O <=> L-Homocysteine + Ammonia + Pyruvate (R01286, EC 4.4.1.13). Catalysed by cysteine-S-conjugate beta-lyase: MBM_01732.
Step 9: L-Homocysteine => L-Methionine. 5-Methyltetrahydropteroyltri-L-glutamate + L-Homocysteine <=> Tetrahydropteroyltri-L-glutamate + L-Methionine (R04405, EC 2.1.1.14). Catalysed by 5-methyltetrahydropteroyltriglutamate--homocysteine methyltransferase: MBM_04982.

[Shikimate pathway, phosphoenolpyruvate + erythrose-4P => chorismate (module M00022, complete in this genome)]
Step 1: Phosphoenolpyruvate + D-Erythrose 4-phosphate => 2-Dehydro-3-deoxy-D-arabino-heptonate 7-phosphate. Phosphoenolpyruvate + D-Erythrose 4-phosphate + H2O <=> 2-Dehydro-3-deoxy-D-arabino-heptonate 7-phosphate + Orthophosphate (R01826, EC 2.5.1.54). Catalysed by 3-deoxy-7-phosphoheptulonate synthase: MBM_05965, MBM_09194.
Step 2: 2-Dehydro-3-deoxy-D-arabino-heptonate 7-phosphate => 3-Dehydroquinate. 2-Dehydro-3-deoxy-D-arabino-heptonate 7-phosphate <=> 3-Dehydroquinate + Orthophosphate (R03083, EC 4.2.3.4). Catalysed by 3-dehydroquinate synthase: MBM_04236; pentafunctional AROM polypeptide: MBM_07361.
Step 3: 3-Dehydroquinate => 3-Dehydroshikimate. 3-Dehydroquinate <=> 3-Dehydroshikimate + H2O (R03084, EC 4.2.1.10). Catalysed by 3-dehydroquinate dehydratase I: MBM_08894; 3-dehydroquinate dehydratase II: MBM_09549; pentafunctional AROM polypeptide: MBM_07361.
Step 4: 3-Dehydroshikimate => Shikimate. Shikimate + NADP+ <=> 3-Dehydroshikimate + NADPH + H+ (R02413, EC 1.1.1.25). Catalysed by pentafunctional AROM polypeptide: MBM_07361.
Step 5: Shikimate => Shikimate 3-phosphate. ATP + Shikimate <=> ADP + Shikimate 3-phosphate (R02412, EC 2.7.1.71). Catalysed by pentafunctional AROM polypeptide: MBM_07361.
Step 6: Shikimate 3-phosphate => 5-O-(1-Carboxyvinyl)-3-phosphoshikimate. Phosphoenolpyruvate + Shikimate 3-phosphate <=> Orthophosphate + 5-O-(1-Carboxyvinyl)-3-phosphoshikimate (R03460, EC 2.5.1.19). Catalysed by pentafunctional AROM polypeptide: MBM_07361.
Step 7: 5-O-(1-Carboxyvinyl)-3-phosphoshikimate => Chorismate. 5-O-(1-Carboxyvinyl)-3-phosphoshikimate <=> Chorismate + Orthophosphate (R01714, EC 4.2.3.5). Catalysed by chorismate synthase: MBM_05001.

[Lysine biosynthesis, AAA pathway, 2-oxoglutarate => 2-aminoadipate => lysine (module M00030, complete in this genome)]
Step 1: 2-Oxoglutarate + Acetyl-CoA => (R)-2-Hydroxybutane-1,2,4-tricarboxylate. Acetyl-CoA + H2O + 2-Oxoglutarate <=> (R)-2-Hydroxybutane-1,2,4-tricarboxylate + CoA (R00271, EC 2.3.3.14). Catalysed by homocitrate synthase: MBM_09052.
Step 2: (R)-2-Hydroxybutane-1,2,4-tricarboxylate => (Z)-But-1-ene-1,2,4-tricarboxylate. (R)-2-Hydroxybutane-1,2,4-tricarboxylate <=> (Z)-But-1-ene-1,2,4-tricarboxylate + H2O (R03444, EC 4.2.1.-). Catalysed by homoaconitase: MBM_04948.
Step 3: (Z)-But-1-ene-1,2,4-tricarboxylate => Homoisocitrate. Homoisocitrate <=> (Z)-But-1-ene-1,2,4-tricarboxylate + H2O (R04371, EC 4.2.1.36). Catalysed by homoaconitate hydratase: MBM_05638.
Step 4: Homoisocitrate => 2-Oxoadipate. Homoisocitrate + NAD+ <=> 2-Oxoadipate + CO2 + NADH + H+ (R01934, EC 1.1.1.87). Catalysed by homoisocitrate dehydrogenase: MBM_09266.
Step 5: 2-Oxoadipate <=> L-2-Aminoadipate. L-2-Aminoadipate + 2-Oxoglutarate <=> 2-Oxoadipate + L-Glutamate (R01939, EC 2.6.1.39). Catalysed by aromatic amino acid aminotransferase I / 2-aminoadipate transaminase: MBM_09282.
Step 6: L-2-Aminoadipate => L-2-Aminoadipate adenylate. L-2-Aminoadipate + ATP <=> L-2-Aminoadipate adenylate + Diphosphate (R03098, EC 1.2.1.95). Catalysed by L-2-aminoadipate reductase: MBM_08979.
Step 7: L-2-Aminoadipate adenylate => alpha-Aminoadipoyl-S-acyl enzyme. L-2-Aminoadipate adenylate + Holo-Lys2 <=> alpha-Aminoadipoyl-S-acyl enzyme + AMP (R04863, EC 1.2.1.95). Catalysed by L-2-aminoadipate reductase: MBM_08979.
Step 8: alpha-Aminoadipoyl-S-acyl enzyme => L-2-Aminoadipate 6-semialdehyde. alpha-Aminoadipoyl-S-acyl enzyme + NADPH + H+ <=> L-2-Aminoadipate 6-semialdehyde + Holo-Lys2 + NADP+ (R04390, EC 1.2.1.95). Catalysed by L-2-aminoadipate reductase: MBM_08979.
Step 9: L-2-Aminoadipate 6-semialdehyde => N6-(L-1,3-Dicarboxypropyl)-L-lysine. N6-(L-1,3-Dicarboxypropyl)-L-lysine + NADP+ + H2O <=> L-Glutamate + L-2-Aminoadipate 6-semialdehyde + NADPH + H+ (R02315, EC 1.5.1.10). Catalysed by saccharopine dehydrogenase (NADP+, L-glutamate forming): MBM_03741.
Step 10: N6-(L-1,3-Dicarboxypropyl)-L-lysine => L-Lysine. N6-(L-1,3-Dicarboxypropyl)-L-lysine + NAD+ + H2O <=> L-Lysine + 2-Oxoglutarate + NADH + H+ (R00715, EC 1.5.1.7). Catalysed by saccharopine dehydrogenase (NAD+, L-lysine forming): MBM_03432.

[Tryptophan biosynthesis, chorismate => tryptophan (module M00023, complete in this genome)]
Step 1: Chorismate => Anthranilate. Chorismate + Ammonia <=> Anthranilate + Pyruvate + H2O (R00985, EC 4.1.3.27). Catalysed by anthranilate synthase component I: MBM_09088; anthranilate synthase / indole-3-glycerol phosphate synthase / phosphoribosylanthranilate isomerase: MBM_07689. Alternatively: Chorismate + L-Glutamine <=> Anthranilate + Pyruvate + L-Glutamate (R00986, EC 4.1.3.27). Catalysed by anthranilate synthase component I: MBM_09088; anthranilate synthase / indole-3-glycerol phosphate synthase / phosphoribosylanthranilate isomerase: MBM_07689.
Step 2: Anthranilate => N-(5-Phospho-D-ribosyl)anthranilate. N-(5-Phospho-D-ribosyl)anthranilate + Diphosphate <=> Anthranilate + 5-Phospho-alpha-D-ribose 1-diphosphate (R01073, EC 2.4.2.18). Catalysed by anthranilate phosphoribosyltransferase: MBM_05782.
Step 3: N-(5-Phospho-D-ribosyl)anthranilate <=> 1-(2-Carboxyphenylamino)-1-deoxy-D-ribulose 5-phosphate (R03509, EC 5.3.1.24). Catalysed by anthranilate synthase / indole-3-glycerol phosphate synthase / phosphoribosylanthranilate isomerase: MBM_07689.
Step 4: 1-(2-Carboxyphenylamino)-1-deoxy-D-ribulose 5-phosphate => Indoleglycerol phosphate. 1-(2-Carboxyphenylamino)-1-deoxy-D-ribulose 5-phosphate <=> Indoleglycerol phosphate + CO2 + H2O (R03508, EC 4.1.1.48). Catalysed by anthranilate synthase / indole-3-glycerol phosphate synthase / phosphoribosylanthranilate isomerase: MBM_07689.
Step 5: Indoleglycerol phosphate => L-Tryptophan. L-Serine + Indoleglycerol phosphate <=> L-Tryptophan + D-Glyceraldehyde 3-phosphate + H2O (R02722, EC 4.2.1.20). Catalysed by tryptophan synthase: MBM_02667.

[Ornithine biosynthesis, glutamate => ornithine (module M00028, complete in this genome)]
Step 1: L-Glutamate => N-Acetyl-L-glutamate. Acetyl-CoA + L-Glutamate <=> CoA + N-Acetyl-L-glutamate (R00259, EC 2.3.1.1). Catalysed by amino-acid N-acetyltransferase: MBM_06615; glutamate N-acetyltransferase / amino-acid N-acetyltransferase: MBM_08205.
Step 2: N-Acetyl-L-glutamate => N-Acetyl-L-glutamate 5-phosphate. ATP + N-Acetyl-L-glutamate <=> ADP + N-Acetyl-L-glutamate 5-phosphate (R02649, EC 2.7.2.8). Catalysed by N-acetyl-gamma-glutamyl-phosphate reductase / acetylglutamate kinase: MBM_07291.
Step 3: N-Acetyl-L-glutamate 5-phosphate => N-Acetyl-L-glutamate 5-semialdehyde. N-Acetyl-L-glutamate 5-semialdehyde + Orthophosphate + NADP+ <=> N-Acetyl-L-glutamate 5-phosphate + NADPH + H+ (R03443, EC 1.2.1.38). Catalysed by N-acetyl-gamma-glutamyl-phosphate reductase / acetylglutamate kinase: MBM_07291.
Step 4: N-Acetyl-L-glutamate 5-semialdehyde => N-Acetylornithine. N-Acetylornithine + 2-Oxoglutarate <=> N-Acetyl-L-glutamate 5-semialdehyde + L-Glutamate (R02283, EC 2.6.1.11). Catalysed by acetylornithine aminotransferase: MBM_08994.
Step 5: N-Acetylornithine => L-Ornithine. N-Acetylornithine + H2O <=> Acetate + L-Ornithine (R00669, EC 3.5.1.16). Catalysed by acetylornithine deacetylase: MBM_06245. Alternatively: N-Acetylornithine + L-Glutamate <=> L-Ornithine + N-Acetyl-L-glutamate (R02282, EC 2.3.1.35). Catalysed by glutamate N-acetyltransferase / amino-acid N-acetyltransferase: MBM_08205.

[Glycolysis, core module involving three-carbon compounds (module M00002, complete in this genome)]
Step 1: Glycerone phosphate <=> D-Glyceraldehyde 3-phosphate. D-Glyceraldehyde 3-phosphate <=> Glycerone phosphate (R01015, EC 5.3.1.1). Catalysed by triosephosphate isomerase (TIM): MBM_02847.
Step 2: D-Glyceraldehyde 3-phosphate <=> 3-Phospho-D-glyceroyl phosphate. D-Glyceraldehyde 3-phosphate + Orthophosphate + NAD+ <=> 3-Phospho-D-glyceroyl phosphate + NADH + H+ (R01061, EC 1.2.1.12). Catalysed by glyceraldehyde 3-phosphate dehydrogenase (phosphorylating): MBM_05497.
Step 3: 3-Phospho-D-glyceroyl phosphate <=> 3-Phospho-D-glycerate. ATP + 3-Phospho-D-glycerate <=> ADP + 3-Phospho-D-glyceroyl phosphate (R01512, EC 2.7.2.3). Catalysed by phosphoglycerate kinase: MBM_05817.
Step 4: 3-Phospho-D-glycerate <=> 2-Phospho-D-glycerate. 2-Phospho-D-glycerate <=> 3-Phospho-D-glycerate (R01518, EC 5.4.2.12). Catalysed by 2,3-bisphosphoglycerate-independent phosphoglycerate mutase: MBM_06845.
Step 5: 2-Phospho-D-glycerate <=> Phosphoenolpyruvate. 2-Phospho-D-glycerate <=> Phosphoenolpyruvate + H2O (R00658, EC 4.2.1.11). Catalysed by enolase 1/2/3: MBM_06236.
Step 6: Phosphoenolpyruvate => Pyruvate. ATP + Pyruvate <=> ADP + Phosphoenolpyruvate (R00200, EC 2.7.1.40). Catalysed by pyruvate kinase: MBM_08731.

[Pentose phosphate pathway, non-oxidative phase, fructose-6P => ribose-5P (module M00007, complete in this genome)]
Step 1: D-Fructose 6-phosphate + D-Glyceraldehyde 3-phosphate <=> D-Erythrose 4-phosphate + D-Xylulose 5-phosphate (R01067, EC 2.2.1.1). Catalysed by transketolase: MBM_04702.
Step 2: D-Erythrose 4-phosphate + D-Fructose 6-phosphate <=> Sedoheptulose 7-phosphate + D-Glyceraldehyde 3-phosphate. Sedoheptulose 7-phosphate + D-Glyceraldehyde 3-phosphate <=> D-Erythrose 4-phosphate + D-Fructose 6-phosphate (R08575, EC 2.2.1.2). Catalysed by transaldolase: MBM_09374.
Step 3: Sedoheptulose 7-phosphate + D-Glyceraldehyde 3-phosphate <=> D-Ribose 5-phosphate + D-Xylulose 5-phosphate (R01641, EC 2.2.1.1). Catalysed by transketolase: MBM_04702.
Step 4: D-Xylulose 5-phosphate <=> D-Ribulose 5-phosphate. D-Ribulose 5-phosphate <=> D-Xylulose 5-phosphate (R01529, EC 5.1.3.1). Catalysed by ribulose-phosphate 3-epimerase: MBM_02232.
Step 5: D-Ribulose 5-phosphate <=> D-Ribose 5-phosphate. D-Ribose 5-phosphate <=> D-Ribulose 5-phosphate (R01056, EC 5.3.1.6). Catalysed by ribose 5-phosphate isomerase A: MBM_00789; ribose 5-phosphate isomerase B: MBM_02867.

[Citrate cycle, first carbon oxidation, oxaloacetate => 2-oxoglutarate (module M00010, complete in this genome)]
Step 1: Oxaloacetate + Acetyl-CoA => Citrate. Citrate + CoA <=> Acetyl-CoA + H2O + Oxaloacetate (R00351, EC 2.3.3.1, 2.3.3.5). Catalysed by citrate synthase: MBM_05564, MBM_07270.
Step 2: Citrate => Isocitrate. Citrate <=> cis-Aconitate + H2O (R01325, EC 4.2.1.3). Catalysed by aconitate hydratase: MBM_07430. Then: Isocitrate <=> cis-Aconitate + H2O (R01900, EC 4.2.1.3). Catalysed by aconitate hydratase: MBM_07430. Alternatively: Citrate <=> Isocitrate (R01324, EC 4.2.1.3). Catalysed by aconitate hydratase: MBM_07430.
Step 3: Isocitrate => 2-Oxoglutarate. Isocitrate + NADP+ <=> Oxalosuccinate + NADPH + H+ (R01899, EC 1.1.1.42). Catalysed by isocitrate dehydrogenase: MBM_07906. Then: Oxalosuccinate <=> 2-Oxoglutarate + CO2 (R00268, EC 1.1.1.42). Catalysed by isocitrate dehydrogenase: MBM_07906. Alternatively: Isocitrate + NADP+ <=> 2-Oxoglutarate + CO2 + NADPH + H+ (R00267, EC 1.1.1.42). Catalysed by isocitrate dehydrogenase: MBM_07906. Alternatively: Isocitrate + NAD+ <=> 2-Oxoglutarate + CO2 + NADH + H+ (R00709, EC 1.1.1.41). Catalysed by isocitrate dehydrogenase (NAD+): MBM_01696, MBM_04850.

[Serine biosynthesis, glycerate-3P => serine (module M00020, complete in this genome)]
Step 1: 3-Phospho-D-glycerate <=> 3-Phosphonooxypyruvate. 3-Phospho-D-glycerate + NAD+ <=> 3-Phosphonooxypyruvate + NADH + H+ (R01513, EC 1.1.1.95). Catalysed by D-3-phosphoglycerate dehydrogenase / 2-oxoglutarate reductase: MBM_08183.
Step 2: 3-Phosphonooxypyruvate <=> O-Phospho-L-serine. O-Phospho-L-serine + 2-Oxoglutarate <=> 3-Phosphonooxypyruvate + L-Glutamate (R04173, EC 2.6.1.52). Catalysed by phosphoserine aminotransferase: MBM_05736.
Step 3: O-Phospho-L-serine => L-Serine. O-Phospho-L-serine + H2O <=> L-Serine + Orthophosphate (R00582, EC 3.1.3.3). Catalysed by phosphoserine phosphatase: MBM_00589.

[Phenylalanine biosynthesis, chorismate => phenylpyruvate => phenylalanine (module M00024, complete in this genome)]
Step 1: Chorismate <=> Prephenate (R01715, EC 5.4.99.5). Catalysed by chorismate mutase: MBM_00845.
Step 2: Prephenate => Phenylpyruvate. Prephenate <=> Phenylpyruvate + H2O + CO2 (R01373, EC 4.2.1.51, 4.2.1.91). Catalysed by cyclohexadienyl dehydratase: MBM_00670; prephenate dehydratase: MBM_07081.
Step 3: Phenylpyruvate => L-Phenylalanine. L-Phenylalanine + 2-Oxoglutarate <=> Phenylpyruvate + L-Glutamate (R00694, EC 2.6.1.1, 2.6.1.5, 2.6.1.57, 2.6.1.9). Catalysed by histidinol-phosphate aminotransferase: MBM_01616; aromatic amino acid aminotransferase I / 2-aminoadipate transaminase: MBM_09282; aspartate aminotransferase, cytoplasmic: MBM_00726; aspartate aminotransferase, mitochondrial: MBM_08997.

[Tyrosine biosynthesis, chorismate => HPP => tyrosine (module M00025, complete in this genome)]
Step 1: Chorismate => Prephenate. Reaction R01715 (MBM_00845), as in step 1 of module M00024.
Step 2: Prephenate => 3-(4-Hydroxyphenyl)pyruvate. Prephenate + NADP+ <=> 3-(4-Hydroxyphenyl)pyruvate + CO2 + NADPH + H+ (R01730, EC 1.3.1.13). Catalysed by prephenate dehydrogenase (NADP+): MBM_07073.
Step 3: 3-(4-Hydroxyphenyl)pyruvate => L-Tyrosine. L-Tyrosine + 2-Oxoglutarate <=> 3-(4-Hydroxyphenyl)pyruvate + L-Glutamate (R00734, EC 2.6.1.1, 2.6.1.5, 2.6.1.57, 2.6.1.9). Catalysed by histidinol-phosphate aminotransferase: MBM_01616; aromatic amino acid aminotransferase I / 2-aminoadipate transaminase: MBM_09282; aspartate aminotransferase, cytoplasmic: MBM_00726; aspartate aminotransferase, mitochondrial: MBM_08997.

[Proline biosynthesis, glutamate => proline (module M00015, complete in this genome)]
Step 1: L-Glutamate => L-Glutamyl 5-phosphate. ATP + L-Glutamate <=> ADP + L-Glutamyl 5-phosphate (R00239, EC 2.7.2.11). Catalysed by glutamate 5-kinase: MBM_00277.
Step 2: L-Glutamyl 5-phosphate => L-Glutamate 5-semialdehyde. L-Glutamate 5-semialdehyde + Orthophosphate + NADP+ <=> L-Glutamyl 5-phosphate + NADPH + H+ (R03313, EC 1.2.1.41). Catalysed by glutamate-5-semialdehyde dehydrogenase: MBM_08063.
Step 3: L-Glutamate 5-semialdehyde => (S)-1-Pyrroline-5-carboxylate. L-Glutamate 5-semialdehyde <=> (S)-1-Pyrroline-5-carboxylate + H2O (R03314). Non-enzymatic.
Step 4: (S)-1-Pyrroline-5-carboxylate => L-Proline. L-Proline + NADP+ <=> (S)-1-Pyrroline-5-carboxylate + NADPH + H+ (R01251, EC 1.5.1.2). Catalysed by pyrroline-5-carboxylate reductase: MBM_00210, MBM_04940.

[Cysteine biosynthesis, homocysteine + serine => cysteine (module M00338, complete in this genome)]
Step 1: L-Serine + L-Homocysteine => L-Cystathionine. L-Serine + L-Homocysteine <=> L-Cystathionine + H2O (R01290, EC 4.2.1.22). Catalysed by cystathionine beta-synthase: MBM_09114.
Step 2: L-Cystathionine => L-Cysteine. L-Cystathionine + H2O <=> L-Cysteine + Ammonia + 2-Oxobutanoate (R01001, EC 4.4.1.1). Catalysed by cystathionine gamma-lyase: MBM_02250.

[Histidine biosynthesis, PRPP => histidine (module M00026, partly present)]
Step 1: 5-Phospho-alpha-D-ribose 1-diphosphate => 1-(5-Phospho-D-ribosyl)-ATP. 1-(5-Phospho-D-ribosyl)-ATP + Diphosphate <=> ATP + 5-Phospho-alpha-D-ribose 1-diphosphate (R01071, EC 2.4.2.17). Catalysed by ATP phosphoribosyltransferase: MBM_06166.
Step 2: 1-(5-Phospho-D-ribosyl)-ATP => Phosphoribosyl-AMP. 1-(5-Phospho-D-ribosyl)-ATP + H2O <=> Phosphoribosyl-AMP + Diphosphate (R04035, EC 3.6.1.31). Catalysed by phosphoribosyl-ATP pyrophosphohydrolase / phosphoribosyl-AMP cyclohydrolase / histidinol dehydrogenase: MBM_03520.
Step 3: Phosphoribosyl-AMP => 5-(5-Phospho-D-ribosylaminoformimino)-1-(5-phosphoribosyl)-imidazole-4-carboxamide. Phosphoribosyl-AMP + H2O <=> 5-(5-Phospho-D-ribosylaminoformimino)-1-(5-phosphoribosyl)-imidazole-4-carboxamide (R04037, EC 3.5.4.19). Catalysed by phosphoribosyl-ATP pyrophosphohydrolase / phosphoribosyl-AMP cyclohydrolase / histidinol dehydrogenase: MBM_03520.
Step 4: 5-(5-Phospho-D-ribosylaminoformimino)-1-(5-phosphoribosyl)-imidazole-4-carboxamide <=> N-(5'-Phospho-D-1'-ribulosylformimino)-5-amino-1-(5''-phospho-D-ribosyl)-4-imidazolecarboxamide (R04640, EC 5.3.1.16). Catalysed by phosphoribosylformimino-5-aminoimidazole carboxamide ribotide isomerase: MBM_08768.
Step 5: N-(5'-Phospho-D-1'-ribulosylformimino)-5-amino-1-(5''-phospho-D-ribosyl)-4-imidazolecarboxamide => D-erythro-1-(Imidazol-4-yl)glycerol 3-phosphate. N-(5'-Phospho-D-1'-ribulosylformimino)-5-amino-1-(5''-phospho-D-ribosyl)-4-imidazolecarboxamide + L-Glutamine <=> D-erythro-1-(Imidazol-4-yl)glycerol 3-phosphate + 1-(5'-Phosphoribosyl)-5-amino-4-imidazolecarboxamide + L-Glutamate (R04558, EC 4.3.2.10). Catalysed by imidazole glycerol-phosphate synthase: MBM_08882.
Step 6: D-erythro-1-(Imidazol-4-yl)glycerol 3-phosphate => 3-(Imidazol-4-yl)-2-oxopropyl phosphate. D-erythro-1-(Imidazol-4-yl)glycerol 3-phosphate <=> 3-(Imidazol-4-yl)-2-oxopropyl phosphate + H2O (R03457, EC 4.2.1.19). Catalysed by imidazoleglycerol-phosphate dehydratase: MBM_05313.
Step 7: 3-(Imidazol-4-yl)-2-oxopropyl phosphate => L-Histidinol phosphate. L-Histidinol phosphate + 2-Oxoglutarate <=> 3-(Imidazol-4-yl)-2-oxopropyl phosphate + L-Glutamate (R03243, EC 2.6.1.9). Catalysed by histidinol-phosphate aminotransferase: MBM_01616.
Step 8: L-Histidinol phosphate => L-Histidinol. Reaction R03013. No gene is listed for this step.
Step 9: L-Histidinol => L-Histidinal. L-Histidinol + NAD+ <=> L-Histidinal + NADH + H+ (R03012, EC 1.1.1.23). Catalysed by phosphoribosyl-ATP pyrophosphohydrolase / phosphoribosyl-AMP cyclohydrolase / histidinol dehydrogenase: MBM_03520.
Step 10: L-Histidinal => L-Histidine. L-Histidinal + H2O + NAD+ <=> L-Histidine + NADH + H+ (R01163, EC 1.1.1.23). Catalysed by phosphoribosyl-ATP pyrophosphohydrolase / phosphoribosyl-AMP cyclohydrolase / histidinol dehydrogenase: MBM_03520.

[Urea cycle (module M00029, partly present)]
Step 1: Ammonia => Carbamoyl phosphate. Reaction R00149. No gene is listed for this step.
Step 2: Carbamoyl phosphate + L-Ornithine => L-Citrulline. Carbamoyl phosphate + L-Ornithine <=> Orthophosphate + L-Citrulline (R01398, EC 2.1.3.3). Catalysed by ornithine carbamoyltransferase: MBM_08047.
Step 3: L-Citrulline + L-Aspartate => N-(L-Arginino)succinate. ATP + L-Citrulline + L-Aspartate <=> AMP + Diphosphate + N-(L-Arginino)succinate (R01954, EC 6.3.4.5). Catalysed by argininosuccinate synthase: MBM_04460.
Step 4: N-(L-Arginino)succinate => L-Arginine + Fumarate. Reaction R01086. No gene is listed for this step.
Step 5: L-Arginine => L-Ornithine + Urea. L-Arginine + H2O <=> L-Ornithine + Urea (R00551, EC 3.5.3.1). Catalysed by arginase: MBM_09470.

[Formaldehyde assimilation, ribulose monophosphate pathway (module M00345, partly present)]
Step 1: D-Ribulose 5-phosphate + Formaldehyde <=> D-arabino-Hex-3-ulose 6-phosphate. Reaction R05338. No gene is listed for this step.
Step 2: D-arabino-Hex-3-ulose 6-phosphate <=> D-Fructose 6-phosphate. Reaction R05339. No gene is listed for this step.
Step 3: D-Fructose 6-phosphate <=> D-Fructose 1,6-bisphosphate. ATP + D-Fructose 6-phosphate <=> ADP + D-Fructose 1,6-bisphosphate (R00756, EC 2.7.1.11). Catalysed by 6-phosphofructokinase 1: MBM_07527.
Step 4: D-Fructose 1,6-bisphosphate <=> D-Glyceraldehyde 3-phosphate. D-Fructose 1,6-bisphosphate <=> Glycerone phosphate + D-Glyceraldehyde 3-phosphate (R01068, EC 4.1.2.13). Catalysed by fructose-bisphosphate aldolase, class II: MBM_01026, MBM_02656, MBM_05773, MBM_06188.

[Further reactions]
- N-Acetyl-L-citrulline => L-Citrulline. N-Acetyl-L-citrulline + H2O <=> Acetate + L-Citrulline (R09107, EC 3.5.1.16). Catalysed by acetylornithine deacetylase: MBM_06245.
- L-Threonine => 2-Oxobutanoate. L-Threonine <=> 2-Oxobutanoate + Ammonia (R00996, EC 4.3.1.19). Catalysed by threonine dehydratase: MBM_00930, MBM_08062; L-serine/L-threonine ammonia-lyase: MBM_03191, MBM_07784.
- L-Methionine => S-Adenosyl-L-methionine. Orthophosphate + Diphosphate + S-Adenosyl-L-methionine <=> ATP + L-Methionine + H2O (R00177, EC 2.5.1.6). Catalysed by S-adenosylmethionine synthetase: MBM_05859.
- O-Phospho-L-homoserine => L-Threonine. O-Phospho-L-homoserine + H2O <=> L-Threonine + Orthophosphate (R01466, EC 4.2.3.1). Catalysed by threonine synthase: MBM_05197.
- D-erythro-3-Methylmalate => 2-Oxobutanoate. 2-Oxobutanoate + CO2 + NADH + H+ <=> D-erythro-3-Methylmalate + NAD+ (R00994, EC 1.1.1.85). Catalysed by 3-isopropylmalate dehydrogenase: MBM_06070, MBM_08832.
- L-Arogenate => L-Phenylalanine. L-Arogenate <=> L-Phenylalanine + H2O + CO2 (R00691, EC 4.2.1.51, 4.2.1.91). Catalysed by cyclohexadienyl dehydratase: MBM_00670; prephenate dehydratase: MBM_07081.
- O-Acetyl-L-serine + Hydrogen sulfide => L-Cysteine. O-Acetyl-L-serine + Hydrogen sulfide <=> L-Cysteine + Acetate (R00897, EC 2.5.1.47). Catalysed by cysteine synthase: MBM_03853, MBM_06922; O-acetylhomoserine/O-acetylserine sulfhydrylase: MBM_00117, MBM_03641.
- D-Ribose 5-phosphate => 5-Phospho-alpha-D-ribose 1-diphosphate. ATP + D-Ribose 5-phosphate <=> AMP + 5-Phospho-alpha-D-ribose 1-diphosphate (R01049, EC 2.7.6.1). Catalysed by ribose-phosphate pyrophosphokinase: MBM_00546, MBM_02647, MBM_04090.
- Pyruvate => Oxaloacetate. ATP + Pyruvate + HCO3- <=> ADP + Orthophosphate + Oxaloacetate (R00344, EC 6.4.1.1). Catalysed by pyruvate carboxylase: MBM_02540.
- 3-Methyl-2-oxobutanoic acid => alpha-Isopropylmalate. alpha-Isopropylmalate + CoA <=> Acetyl-CoA + 3-Methyl-2-oxobutanoic acid + H2O (R01213, EC 2.3.3.13). Catalysed by 2-isopropylmalate synthase: MBM_06465.
- alpha-Isopropylmalate => (2R,3S)-3-Isopropylmalate. (2R,3S)-3-Isopropylmalate <=> alpha-Isopropylmalate (R10170, EC 4.2.1.33). Catalysed by 3-isopropylmalate dehydratase: MBM_06603.
- (2R,3S)-3-Isopropylmalate => 4-Methyl-2-oxopentanoate. (2R,3S)-3-Isopropylmalate + NAD+ <=> 4-Methyl-2-oxopentanoate + CO2 + NADH + H+ (R10052, EC 1.1.1.85). Catalysed by 3-isopropylmalate dehydrogenase: MBM_06070, MBM_08832.
- L-Aspartate <=> Oxaloacetate. L-Aspartate + 2-Oxoglutarate <=> Oxaloacetate + L-Glutamate (R00355, EC 2.6.1.1). Catalysed by aspartate aminotransferase, cytoplasmic: MBM_00726; aspartate aminotransferase, mitochondrial: MBM_08997.
- L-Aspartate => L-Asparagine. ATP + L-Aspartate + L-Glutamine + H2O <=> AMP + Diphosphate + L-Asparagine + L-Glutamate (R00578, EC 6.3.5.4). Catalysed by asparagine synthase (glutamine-hydrolysing): MBM_08013.
- L-Glutamate => L-Glutamine. ATP + L-Glutamate + Ammonia <=> ADP + Orthophosphate + L-Glutamine (R00253, EC 6.3.1.2). Catalysed by glutamine synthetase: MBM_04649, MBM_07293.
- L-Threonine <=> Glycine. L-Threonine <=> Glycine + Acetaldehyde (R00751, EC 4.1.2.48). Catalysed by threonine aldolase: MBM_05572, MBM_06573.
- Glycine <=> L-Serine. 5,10-Methylenetetrahydrofolate + Glycine + H2O <=> Tetrahydrofolate + L-Serine (R00945, EC 2.1.2.1). Catalysed by glycine hydroxymethyltransferase: MBM_06806, MBM_08091.
- L-Serine => Pyruvate. L-Serine <=> Pyruvate + Ammonia (R00220, EC 4.3.1.17, 4.3.1.19). Catalysed by threonine dehydratase: MBM_00930, MBM_08062; L-serine/L-threonine ammonia-lyase: MBM_03191, MBM_07784.
- L-2-Aminoadipate => L-2-Aminoadipate 6-semialdehyde. L-2-Aminoadipate 6-semialdehyde + NADP+ + AMP + Diphosphate <=> L-2-Aminoadipate + NADPH + H+ + ATP (R11679, EC 1.2.1.95). Catalysed by L-2-aminoadipate reductase: MBM_08979.
- 2-Oxoglutarate <=> L-Glutamate. L-Alanine + 2-Oxoglutarate <=> Pyruvate + L-Glutamate (R00258, EC 2.6.1.2). Catalysed by alanine transaminase: MBM_05177.
- (S)-1-Pyrroline-5-carboxylate => L-Proline. L-Proline + NAD+ <=> (S)-1-Pyrroline-5-carboxylate + NADH + H+ (R01248, EC 1.5.1.2). Catalysed by pyrroline-5-carboxylate reductase: MBM_00210, MBM_04940.
- O-Phospho-L-serine => L-Cysteine. O-Phospho-L-serine + Hydrogen sulfide <=> L-Cysteine + Orthophosphate (R07274, EC 2.5.1.47). Catalysed by cysteine synthase: MBM_03853, MBM_06922.
- L-Histidinol => L-Histidine. L-Histidinol + 2 NAD+ + H2O <=> L-Histidine + 2 NADH + 2 H+ (R01158, EC 1.1.1.23). Catalysed by phosphoribosyl-ATP pyrophosphohydrolase / phosphoribosyl-AMP cyclohydrolase / histidinol dehydrogenase: MBM_03520.
- L-Leucine <=> 4-Methyl-2-oxopentanoate. L-Leucine + 2-Oxoglutarate <=> 4-Methyl-2-oxopentanoate + L-Glutamate (R01090, EC 2.6.1.42). Catalysed by branched-chain amino acid aminotransferase: MBM_02405, MBM_04870, MBM_05043, MBM_06097.

[Other genes on the map]
- MBM_04374: glutamate synthase (NADPH) [K00264; EC 1.4.1.14]

[Modules complete in this genome]
- Valine/isoleucine biosynthesis, pyruvate => valine / 2-oxobutanoate => isoleucine (M00019)
- Serine biosynthesis, glycerate-3P => serine (M00020)
- Shikimate pathway, phosphoenolpyruvate + erythrose-4P => chorismate (M00022)
- Tryptophan biosynthesis, chorismate => tryptophan (M00023)
- Phenylalanine biosynthesis, chorismate => phenylpyruvate => phenylalanine (M00024)
- Tyrosine biosynthesis, chorismate => HPP => tyrosine (M00025)
- Ornithine biosynthesis, glutamate => ornithine (M00028)
- Lysine biosynthesis, AAA pathway, 2-oxoglutarate => 2-aminoadipate => lysine (M00030)
- Cysteine biosynthesis, homocysteine + serine => cysteine (M00338)
- Citrate cycle, first carbon oxidation, oxaloacetate => 2-oxoglutarate (M00010)
- Glycolysis, core module involving three-carbon compounds (M00002)
- PRPP biosynthesis, ribose-5P => PRPP (M00005)
- Lysine biosynthesis, 2-oxoglutarate => 2-oxoadipate (M00433)
- Pentose phosphate pathway, non-oxidative phase, fructose-6P => ribose-5P (M00007)
- Proline biosynthesis, glutamate => proline (M00015)
- Methionine biosynthesis, aspartate => homoserine => methionine (M00017)
- Threonine biosynthesis, aspartate => homoserine => threonine (M00018)
- Isoleucine biosynthesis, threonine => 2-oxobutanoate => isoleucine (M00570)
- Leucine biosynthesis, 2-oxoisovalerate => 2-oxoisocaproate (M00432)
